Path2Models BMID000000140559: Arginine and proline metabolism
Organism: Gordonia bronchialis (strain ATCC 25592 / DSM 43247 / JCM 3198 / NCTC 10667)
53 reactions and 97 genes.
The model assigns no subsystems; reactions are grouped by the KEGG pathway of their KEGG reaction, so a group may be only a fragment of its pathway. Arrows are two-way because the pipeline did not curate directions.

reaction | equation | compartment | EC | gene rule | PMID
L-Glutamate:ammonia ligase (ADP-forming) | H(+) + L-glutamine zwitterion + ADP + phosphate ⇌ NH4(+) + ATP + L-glutamate | intracellular | 6.3.1.2 | Gbro_1311 or Gbro_3080 or Gbro_3089 or Gbro_4807 or Gbro_0080 or Gbro_1945 or MetaCyc_GHJF_1326_MONOMER or MetaCyc_GHJF_3112_MONOMER or MetaCyc_GHJF_3121_MONOMER or MetaCyc_GHJF_4848_MONOMER | -
L-glutamate:NAD+ oxidoreductase (deaminating) | H2O + NAD(+) + L-glutamate ⇌ H(+) + NADH(2-) + NH4(+) + 2-oxoglutarate | intracellular | 1.4.1.2, 1.4.1.3, 1.4.1.4 | Gbro_2027 or Gbro_4667 or Gbro_0118 or Gbro_0119 or Gbro_2941 or Gbro_2942 or MetaCyc_GHJF_2054_MONOMER | -
L-Glutamate:NADP+ oxidoreductase (deaminating) | H2O + NADP(+) + L-glutamate ⇌ H(+) + NH4(+) + 2-oxoglutarate + NADPH | intracellular | 1.4.1.13, 1.4.1.2, 1.4.1.3, 1.4.1.4 | Gbro_4667 or Gbro_0118 or Gbro_0119 or Gbro_2027 or Gbro_2941 or Gbro_2942 or MetaCyc_GHJF_4708_MONOMER | -
N2-Acetyl-L-ornithine:2-oxoglutarate aminotransferase | 2-oxoglutarate + N(2)-acetyl-L-ornithine zwitterion ⇌ 2-acetamido-5-oxopentanoate + L-glutamate | intracellular | 2.6.1.11 | Gbro_2838 or MetaCyc_GHJF_2869_MONOMER | -
N-acetyl-L-glutamate-5-semialdehyde:NADP+ 5-oxidoreductase (phosphrylating) | H(+) + N-acetyl-L-gamma-glutamyl phosphate(3-) + NADPH ⇌ 2-acetamido-5-oxopentanoate + NADP(+) + phosphate | intracellular | 1.2.1.38 | Gbro_2841 or MetaCyc_GHJF_2872_MONOMER | -
(S)-1-pyrroline-5-carboxylate:NADP+ oxidoreductase | 2 H2O + (S)-1-pyrroline-5-carboxylate + NADP(+) ⇌ H(+) + NADPH + L-glutamate | intracellular | 1.5.1.12 | Gbro_1296 or MetaCyc_GHJF_1312_MONOMER | -
L-Glutamine amidohydrolase | H2O + L-glutamine zwitterion ⇌ NH4(+) + L-glutamate | intracellular | 1.4.1.13, 1.4.7.1, 3.5.1.2, 3.5.1.38, 4.3.3.6, 6.3.5.4, 6.3.5.5 | Gbro_0080 or Gbro_1945 or Gbro_1311 or Gbro_3080 or Gbro_3089 or Gbro_4807 or MetaCyc_GHJF_1374_MONOMER or MetaCyc_GHJF_1851_MONOMER or MetaCyc_GHJF_2372_MONOMER or MetaCyc_GHJF_2554_MONOMER or MetaCyc_GHJF_3031_MONOMER or MetaCyc_GHJF_3094_MONOMER or MetaCyc_GHJF_3872_MONOMER or MetaCyc_GHJF_4845_MONOMER or MetaCyc_GHJF_83_MONOMER or MetaCyc_GHJF_121_MONOMER or MetaCyc_GHJF_1968_MONOMER or MetaCyc_GHJF_2371_MONOMER or MetaCyc_GHJF_2974_MONOMER | -
(S)-1-pyrroline-5-carboxylate:NAD+ oxidoreductase | 2 H2O + (S)-1-pyrroline-5-carboxylate + NAD(+) ⇌ H(+) + NADH(2-) + L-glutamate | intracellular | 1.5.1.-, 1.5.1.12 | Gbro_1296 | -
acetyl-CoA:L-glutamate N-acetyltransferase | H(+) + CoA + N-acetyl-L-glutamate(2-) ⇌ acetyl-CoA(4-) + L-glutamate | intracellular | 2.1.4.1, 2.3.1.1 | Gbro_2196 or Gbro_2840 or MetaCyc_GHJF_2871_MONOMER | -
N2-Acetyl-L-ornithine:L-glutamate N-acetyltransferase | L-ornithinium(1+) + N-acetyl-L-glutamate(2-) ⇌ N(2)-acetyl-L-ornithine zwitterion + L-glutamate | intracellular | 2.3.1.35 | Gbro_2840 or MetaCyc_GHJF_2871_MONOMER | -
N2-Acetyl-L-ornithine amidohydrolase | H2O + N(2)-acetyl-L-ornithine zwitterion ⇌ L-ornithinium(1+) + acetate | intracellular | 3.5.1.14, 3.5.1.16 | Gbro_2840 or MetaCyc_GHJF_1150_MONOMER | -
Carbamoyl-phosphate:L-ornithine carbamoyltransferase | H(+) + L-citrulline zwitterion + phosphate ⇌ L-ornithinium(1+) + carbamoyl phosphate(2-) | intracellular | 2.1.3.3 | Gbro_2837 or MetaCyc_GHJF_2868_MONOMER | -
L-Ornithine:2-oxo-acid aminotransferase | L-ornithinium(1+) + 2-oxoglutarate ⇌ L-glutamic 5-semialdehyde zwitterion + L-glutamate | intracellular | 2.6.1.13 | - | -
L-Glutamate 5-semialdehyde:NAD+ oxidoreductase | H2O + L-glutamic 5-semialdehyde zwitterion + NAD(+) ⇌ 2 H(+) + NADH(2-) + L-glutamate | intracellular | 1.5.1.12 | Gbro_1296 | -
ATP:L-glutamate 5-phosphotransferase | ATP + L-glutamate ⇌ L-gamma-glutamyl phosphate(2-) + ADP | intracellular | 2.7.2.11 | Gbro_2062 or MetaCyc_GHJF_2091_MONOMER | -
L-glutamate-5-semialdehyde:NADP+ 5-oxidoreductase (phosphorylating) | H(+) + L-gamma-glutamyl phosphate(2-) + NADPH ⇌ L-glutamic 5-semialdehyde zwitterion + NADP(+) + phosphate | intracellular | 1.2.1.41 | Gbro_3197 or MetaCyc_GHJF_3233_MONOMER | -
R03314 | H(+) + H2O + (S)-1-pyrroline-5-carboxylate ⇌ L-glutamic 5-semialdehyde zwitterion | intracellular | - | - | -
L-Proline:NADP+ 5-oxidoreductase | 2 H(+) + (S)-1-pyrroline-5-carboxylate + NADPH ⇌ L-proline + NADP(+) | intracellular | 1.5.1.2 | Gbro_1003 or Gbro_1295 or MetaCyc_GHJF_1010_MONOMER | -
trans-4-Hydroxy-L-proline:NADP+ 5-oxidoreductase | H(+) + H(+) + NADPH + 1-pyrroline-3-hydroxy-5-carboxylate ⇌ NADP(+) + trans-4-hydroxy-L-proline zwitterion | intracellular | 1.5.1.12, 1.5.1.2 | Gbro_1003 | -
trans-4-Hydroxy-L-proline:NAD+ 5-oxidoreductase | H(+) + H(+) + NADH(2-) + 1-pyrroline-3-hydroxy-5-carboxylate ⇌ NAD(+) + trans-4-hydroxy-L-proline zwitterion | intracellular | 1.5.1.12, 1.5.1.2 | Gbro_1003 | -
trans-4-Hydroxy-L-proline:(acceptor) oxidoreductase | H(+) + FADH2 + 1-pyrroline-3-hydroxy-5-carboxylate ⇌ trans-4-hydroxy-L-proline zwitterion + FAD | intracellular | 1.5.-.-, 1.5.1.12, 1.5.99.8 | Gbro_1003 | -
L-Proline:NAD+ 5-oxidoreductase | H(+) + H(+) + NADH(2-) + (S)-1-pyrroline-5-carboxylate ⇌ L-proline + NAD(+) | intracellular | 1.5.1.2, 1.5.99.8 | Gbro_1003 or Gbro_1295 | -
L-1-Pyrroline-3-hydroxy-5-carboxylate:NAD+ oxidoreductase | 2 H2O + NAD(+) + 1-pyrroline-3-hydroxy-5-carboxylate ⇌ H(+) + NADH(2-) + 4-hydroxy-L-glutamate(1-) | intracellular | 1.5.1.-, 1.5.1.12 | Gbro_1296 or MetaCyc_GHJF_1312_MONOMER | -
L-1-Pyrroline-3-hydroxy-5-carboxylate:NADP+ oxidoreductase | 2 H2O + NADP(+) + 1-pyrroline-3-hydroxy-5-carboxylate ⇌ H(+) + 4-hydroxy-L-glutamate(1-) + NADPH | intracellular | 1.5.1.12 | Gbro_1296 | -
L-erythro-4-Hydroxyglutamate:NAD+ oxidoreductase | H2O + L-4-hydroxyglutamate semialdehyde + NAD(+) ⇌ 2 H(+) + NADH(2-) + 4-hydroxy-L-glutamate(1-) | intracellular | 1.5.1.12, 1.5.99.8 | Gbro_1296 or Gbro_1295 | -
4-aminobutanal:NAD+ 1-oxidoreductase | H2O + 4-ammoniobutanal + NAD(+) ⇌ 2 H(+) + NADH(2-) + 4-aminobutanoate | intracellular | 1.2.1.-, 1.2.1.19, 1.2.1.3 | Gbro_0109 or Gbro_1599 or Gbro_3847 | -
4-Aminobutyraldehyde:NAD+ oxidoreductase | H2O + 4-ammoniobutanal + NADP(+) ⇌ 2 H(+) + 4-aminobutanoate + NADPH | intracellular | 1.2.1.3 | Gbro_0109 or Gbro_1599 or Gbro_3847 | -
4-Guanidinobutanoate amidinohydrolase | urea + 4-aminobutanoate ⇌ 4-guanidinobutanoic acid zwitterion + H2O | intracellular | 3.5.3.7 | - | -
4-Guanidinobutanamide amidohydrolase | H2O + 4-guanidiniumylbutanamide(1+) ⇌ 4-guanidinobutanoic acid zwitterion + NH4(+) | intracellular | 3.5.1.4 | Gbro_0692 or Gbro_1942 or MetaCyc_GHJF_702_MONOMER or MetaCyc_GHJF_4128_MONOMER or MetaCyc_GHJF_4600_MONOMER or MetaCyc_GHJF_1965_MONOMER | -
Urea amidohydrolase | 2 H(+) + urea + H2O ⇌ CO(2) + 2 NH4(+) | intracellular | 3.5.1.5 | Gbro_2755 or Gbro_2756 or Gbro_2757 or MetaCyc_GHJF_2783_MONOMER or MetaCyc_GHJF_2784_MONOMER or MetaCyc_GHJF_2785_MONOMER | -
urea-1-carboxylate amidohydrolase | 3 H(+) + urea-1-carboxylate + H2O ⇌ 2 CO(2) + 2 NH4(+) | intracellular | 3.5.1.54 | Gbro_3887 or MetaCyc_GHJF_1284_MONOMER or MetaCyc_GHJF_3931_MONOMER | -
ATP:carbamate phosphotransferase | 2 H(+) + carbamoyl phosphate(2-) + ADP ⇌ CO(2) + NH4(+) + ATP | intracellular | 2.7.2.2 | - | -
S-adenosyl-L-methionine carboxy-lyase [(5-deoxy-5-adenosyl)(3-aminopropyl)methylsulfonium-forming] | H(+) + S-adenosyl-L-methionine ⇌ CO(2) + S-adenosylmethioninaminium | intracellular | 4.1.1.50 | - | -
S-adenosylmethioninamine:putrescine 3-aminopropyltransferase | H(+) + spermidine(3+) + 5'-S-methyl-5'-thioadenosine ⇌ putrescine + S-adenosylmethioninaminium | intracellular | 2.5.1.16 | Gbro_0701 or MetaCyc_GHJF_3136_MONOMER | -
S-adenosylmethioninamine:spermidine 3-aminopropyltransferase | H(+) + 5'-S-methyl-5'-thioadenosine + spermine(4+) ⇌ spermidine(3+) + S-adenosylmethioninaminium | intracellular | 2.5.1.16, 2.5.1.22 | Gbro_0701 or MetaCyc_GHJF_711_MONOMER | -
L-Arginine:oxygen 2-oxidoreductase (decarboxylating) | dioxygen + L-argininium(1+) ⇌ CO(2) + H2O + 4-guanidiniumylbutanamide(1+) | intracellular | 1.13.12.1 | - | -
Carbon-dioxide:ammonia ligase (ADP-forming,carbamate-phosphorylating) | 3 H(+) + carbamoyl phosphate(2-) + 2 ADP + phosphate ⇌ CO(2) + NH4(+) + H2O + 2 ATP | intracellular | 6.3.4.16 | MetaCyc_GHJF_2372_MONOMER | -
N-Acetylputrescine:oxygen oxidoreductase(deaminating)(flavin-containing) | H(+) + NH4(+) + 4-acetamidobutanal + hydrogen peroxide ⇌ H(+) + N-acetylputrescinium + H2O + dioxygen | intracellular | 1.4.3.4 | Gbro_2005 or MetaCyc_GHJF_4317_MONOMER | -
L-Arginine,NADPH:oxygen oxidoreductase (nitric-oxide-forming) | 4 H2O + 2 L-citrulline zwitterion + 2 nitric oxide + 3 NADP(+) ⇌ H(+) + 4 dioxygen + 3 NADPH + 2 L-argininium(1+) | intracellular | 1.14.13.165, 1.14.13.39 | Gbro_1483 or MetaCyc_GHJF_3947_MONOMER | -
2-(Nomega-L-arginino)succinate arginine-lyase (fumarate-forming) | L-argininium(1+) + fumarate(2-) ⇌ (N(omega)-L-arginino)succinate(1-) | intracellular | 4.3.2.1 | Gbro_2834 or MetaCyc_GHJF_2865_MONOMER | -
L-Citrulline:L-aspartate ligase (AMP-forming) | H(+) + diphosphate(3-) + AMP + (N(omega)-L-arginino)succinate(1-) ⇌ L-citrulline zwitterion + ATP + L-aspartate(1-) | intracellular | 6.3.4.5 | Gbro_2835 or MetaCyc_GHJF_2866_MONOMER | -
L-Arginine iminohydrolase | H2O + L-argininium(1+) ⇌ NH4(+) + L-citrulline zwitterion | intracellular | 3.5.3.15, 3.5.3.6 | Gbro_1483 or MetaCyc_GHJF_1500_MONOMER | -
N-(omega)-Hydroxyarginine,NADPH:oxygen oxidoreductase (nitric-oxide-forming) | H(+) + 2 H2O + 2 L-citrulline zwitterion + 2 nitric oxide + NADP(+) ⇌ 2 H(+) + 2 N(omega)-hydroxyarginine + 2 dioxygen + NADPH | intracellular | 1.14.13.165, 1.14.13.39 | MetaCyc_GHJF_3947_MONOMER | -
L-Arginine,NADPH:oxygen oxidoreductase (N-(omega)-hydroxyarginine-forming) | H(+) + dioxygen + NADPH + L-argininium(1+) ⇌ H(+) + N(omega)-hydroxyarginine + H2O + NADP(+) | intracellular | 1.14.13.165, 1.14.13.39 | MetaCyc_GHJF_3947_MONOMER | -
L-Arginine amidinohydrolase | H2O + L-argininium(1+) ⇌ L-ornithinium(1+) + urea | intracellular | 3.5.3.1 | - | -
Creatine amidinohydrolase | H2O + creatine zwitterion ⇌ urea + sarcosine | intracellular | 3.5.3.3 | MetaCyc_GHJF_4121_MONOMER | -
N4-Acetylaminobutanal:NAD+ oxidoreductase | 2 H(+) + NADH(2-) + 4-acetamidobutanoate ⇌ 4-acetamidobutanal + H2O + NAD(+) | intracellular | 1.2.1.3 | Gbro_0109 or Gbro_1599 or Gbro_3847 or MetaCyc_GHJF_140_MONOMER or MetaCyc_GHJF_2825_MONOMER or MetaCyc_GHJF_2943_MONOMER or MetaCyc_GHJF_3866_MONOMER or MetaCyc_GHJF_4036_MONOMER or MetaCyc_GHJF_4154_MONOMER or MetaCyc_GHJF_112_MONOMER or MetaCyc_GHJF_1617_MONOMER or MetaCyc_GHJF_3891_MONOMER | -
N-succinyl-L-glutamate 5-semialdehyde:NAD+ oxidoreductase | 2 H(+) + NADH(2-) + N-(3-carboxylatopropanoyl)-L-glutamate(3-) ⇌ N-succinyl-L-glutamic 5-semialdehyde(2-) + H2O + NAD(+) | intracellular | 1.2.1.71 | MetaCyc_GHJF_140_MONOMER or MetaCyc_GHJF_2825_MONOMER or MetaCyc_GHJF_2943_MONOMER or MetaCyc_GHJF_3866_MONOMER or MetaCyc_GHJF_4036_MONOMER or MetaCyc_GHJF_4154_MONOMER | -
L-proline:(acceptor) oxidoreductase | H(+) + AH2 + (S)-1-pyrroline-5-carboxylate ⇌ L-proline + an oxidized electron acceptor | intracellular | 1.5.99.8 | Gbro_1295 or Gbro_1003 or MetaCyc_GHJF_1311_MONOMER | -
R00135 | H2O + a peptide ⇌ L-proline + a peptide | intracellular | 3.4.11.5 | Gbro_3091 | -
ATP:N-acetyl-L-glutamate 5-phosphotransferase | ATP + N-acetyl-L-glutamate(2-) ⇌ N-acetyl-L-gamma-glutamyl phosphate(3-) + ADP | intracellular | 2.7.2.8 | Gbro_2839 or MetaCyc_GHJF_2870_MONOMER | -
N-Methylimidazolidine-2,4-dione amidohydrolase (ATP-hydrolysing) | 2 H(+) + N-carbamoylsarcosinate + ADP + phosphate ⇌ N-methylhydantoin + 2 H2O + ATP | intracellular | 3.5.2.14 | Gbro_2859 or Gbro_2860 | -
Creatinine amidohydrolase | creatinine + H2O ⇌ creatine zwitterion | intracellular | 3.5.2.10 | MetaCyc_GHJF_3818_MONOMER | -

Genes: Gbro_2755, Gbro_2756, Gbro_2757, MetaCyc_GHJF_2783_MONOMER, MetaCyc_GHJF_2784_MONOMER, MetaCyc_GHJF_2785_MONOMER, Gbro_2835, MetaCyc_GHJF_2866_MONOMER, Gbro_2834, MetaCyc_GHJF_2865_MONOMER, Gbro_2027, Gbro_4667, Gbro_0118, Gbro_0119, Gbro_2941, Gbro_2942, MetaCyc_GHJF_2054_MONOMER, MetaCyc_GHJF_4708_MONOMER, Gbro_1311, Gbro_3080, Gbro_3089, Gbro_4807, Gbro_0080, Gbro_1945, MetaCyc_GHJF_1326_MONOMER, MetaCyc_GHJF_3112_MONOMER, MetaCyc_GHJF_3121_MONOMER, MetaCyc_GHJF_4848_MONOMER, MetaCyc_GHJF_1374_MONOMER, MetaCyc_GHJF_1851_MONOMER, MetaCyc_GHJF_2372_MONOMER, MetaCyc_GHJF_2554_MONOMER, MetaCyc_GHJF_3031_MONOMER, MetaCyc_GHJF_3094_MONOMER, MetaCyc_GHJF_3872_MONOMER, MetaCyc_GHJF_4845_MONOMER, MetaCyc_GHJF_83_MONOMER, MetaCyc_GHJF_121_MONOMER, MetaCyc_GHJF_1968_MONOMER, MetaCyc_GHJF_2371_MONOMER, MetaCyc_GHJF_2974_MONOMER, Gbro_1296, MetaCyc_GHJF_1312_MONOMER, Gbro_0701, MetaCyc_GHJF_3136_MONOMER, Gbro_2837, MetaCyc_GHJF_2868_MONOMER, Gbro_2196, Gbro_2840, MetaCyc_GHJF_2871_MONOMER, Gbro_2839, MetaCyc_GHJF_2870_MONOMER, Gbro_2841, MetaCyc_GHJF_2872_MONOMER, Gbro_2838, MetaCyc_GHJF_2869_MONOMER, Gbro_1003, Gbro_1295, MetaCyc_GHJF_1010_MONOMER, MetaCyc_GHJF_1311_MONOMER, Gbro_3091, Gbro_2859, Gbro_2860, Gbro_0692, Gbro_1942, MetaCyc_GHJF_702_MONOMER, MetaCyc_GHJF_4128_MONOMER, MetaCyc_GHJF_4600_MONOMER, MetaCyc_GHJF_1965_MONOMER, Gbro_2062, MetaCyc_GHJF_2091_MONOMER, Gbro_3197, MetaCyc_GHJF_3233_MONOMER, Gbro_0109, Gbro_1599, Gbro_3847, Gbro_2005, MetaCyc_GHJF_4317_MONOMER, MetaCyc_GHJF_140_MONOMER, MetaCyc_GHJF_2825_MONOMER, MetaCyc_GHJF_2943_MONOMER, MetaCyc_GHJF_3866_MONOMER, MetaCyc_GHJF_4036_MONOMER, MetaCyc_GHJF_4154_MONOMER, MetaCyc_GHJF_112_MONOMER, MetaCyc_GHJF_1617_MONOMER, MetaCyc_GHJF_3891_MONOMER, Gbro_3887, MetaCyc_GHJF_1284_MONOMER, MetaCyc_GHJF_3931_MONOMER, Gbro_1483, MetaCyc_GHJF_1500_MONOMER, MetaCyc_GHJF_711_MONOMER, MetaCyc_GHJF_3947_MONOMER, MetaCyc_GHJF_1150_MONOMER, MetaCyc_GHJF_3818_MONOMER, MetaCyc_GHJF_4121_MONOMER